One subsystem of GCF_964250425.1 (pascalaldo/bigg_models_data), a genome-scale metabolic model of an organism or community that the file does not name: 4 reactions and 5 genes.
The model file names no subsystems; reactions are grouped by the subsystem or pathway that their identifiers have in BiGG, VMH, KEGG or MetaCyc, so a group may be only a fragment of its pathway.

1. Galactose-6-phosphate isomerase
   D-Galactose 6-phosphate <=> D-Tagatose 6-phosphate  (cytosol)
   Genes: CLOINNGCF_964250425_05090 and CLOINNGCF_964250425_21530

2. CT6PT
   CTP + D-Tagatose 6-phosphate => CDP + H+ + D-Tagatose 1,6-biphosphate  (cytosol)
   Genes: CLOINNGCF_964250425_02740

3. UT6PT
   D-Tagatose 6-phosphate + UTP => H+ + D-Tagatose 1,6-biphosphate + UDP  (cytosol)
   Genes: CLOINNGCF_964250425_02740

4. Aldose 1-epimerase (galactose), EC 5.1.3.3
   Beta D-Galactose => D-Galactose  (cytosol)
   Genes: CLOINNGCF_964250425_15725 or CLOINNGCF_964250425_18570

Subsystem: Galactose metabolism